# Cardiolipin Biosynthesis CL(16:1(9Z)/20:4(5Z,8Z,11Z,14Z)/18:4(6Z,9Z,12Z,15Z)/18:2(9Z,12Z)) (SMP0211062)

Organism: Homo sapiens
Category: Metabolite Pathway / Metabolic

## Reactions among these elements
1. Dihydroxyacetone phosphate + NADH => Glycerol 3-phosphate + NAD; enzyme: Glycerol-3-phosphate dehydrogenase [NAD(+)], cytoplasmic (GPD1)
2. LysoPA(16:1(9Z)/0:0) + Arachidonyl-CoA => PA(16:1(9Z)/20:4(5Z,8Z,11Z,14Z)) + Coenzyme A; enzyme: 1-Acyl-sn-glycerol-3-phosphate acyltransferase epsilon (AGPAT5)
3. Cytidine triphosphate + PA(16:1(9Z)/20:4(5Z,8Z,11Z,14Z)) => Pyrophosphate + CDP-DG(16:1(9Z)/20:4(5Z,8Z,11Z,14Z)); enzyme: Phosphatidate cytidylyltransferase 2 (CDS2)
4. CDP-DG(16:1(9Z)/20:4(5Z,8Z,11Z,14Z)) + Glycerol 3-phosphate => PGP(16:1(9Z)/20:4(5Z,8Z,11Z,14Z)) + Cytidine monophosphate; enzyme: CDP-diacylglycerol--glycerol-3-phosphate 3-phosphatidyltransferase, mitochondrial (PGS1)

## Proteins
Glycerol-3-phosphate dehydrogenase [NAD(+)], cytoplasmic (GPD1, P21695); 1-Acyl-sn-glycerol-3-phosphate acyltransferase epsilon (AGPAT5, Q9NUQ2); Phosphatidate cytidylyltransferase 2 (CDS2, O95674); CDP-diacylglycerol--glycerol-3-phosphate 3-phosphatidyltransferase, mitochondrial (PGS1, Q32NB8); Phosphatidylglycerophosphatase and protein-tyrosine phosphatase 1 (PTPMT1, Q8WUK0); Cardiolipin synthase (CRLS1, Q9UJA2); Glycerol-3-phosphate acyltransferase

## Genes in the diagram
GPAM

## Metabolites
Arachidonyl-CoA; CDP-DG(16:1(9Z)/20:4(5Z,8Z,11Z,14Z)); Coenzyme A; Cytidine monophosphate; Cytidine triphosphate; Dihydroxyacetone phosphate; Glycerol 3-phosphate; Hydrogen Ion; LysoPA(16:1(9Z)/0:0); NAD; NADH; PA(16:1(9Z)/20:4(5Z,8Z,11Z,14Z)); PG(16:0/16:0); PGP(16:1(9Z)/20:4(5Z,8Z,11Z,14Z)); Phosphate; Pyrophosphate; Water

## Summary
Cardiolipin (CL) is an important component of the inner mitochondrial membrane where it constitutes about 20% of the total lipid composition. It is essential for the optimal function of numerous enzymes that are involved in mitochondrial energy metabolism (Wikipedia). Cardiolipin biosynthesis occurs mainly in the mitochondria, but there also exists an alternative synthesis route for CDP-diacylglycerol that takes place in the endoplasmic reticulum. This second route may supplement this pathway. All membrane-localized enzymes are coloured dark green in the image. First, dihydroxyacetone phosphate (or glycerone phosphate) from glycolysis is used by the cytosolic enzyme glycerol-3-phosphate dehydrogenase [NAD(+)] to synthesize sn-glycerol 3-phosphate. Second, the mitochondrial outer membrane enzyme glycerol-3-phosphate acyltransferase esterifies an acyl-group to the sn-1 position of sn-glycerol 3-phosphate to form 1-acyl-sn-glycerol 3-phosphate (lysophosphatidic acid or LPA). Third, the enzyme 1-acyl-sn-glycerol-3-phosphate acyltransferase converts LPA into phosphatidic acid (PA or 1,2-diacyl-sn-glycerol 3-phosphate) by esterifying an acyl-group to the sn-2 position of the glycerol backbone. PA is then transferred to the inner mitochondrial membrane to continue cardiolipin synthesis. Fourth, magnesium-dependent phosphatidate cytidylyltransferase catalyzes the conversion of PA into CDP-diacylglycerol. Fifth, CDP-diacylglycerol--glycerol-3-phosphate 3-phosphatidyltransferase synthesizes phosphatidylglycerophosphate (PGP). Sixth, phosphatidylglycerophosphatase and protein-tyrosine phosphatase dephosphorylates PGP to form phosphatidylglycerol (PG). Last, cardiolipin synthase catalyzes the synthesis of cardiolipin by transferring a phosphatidyl group from a second CDP-diacylglycerol to PG. It requires a divalent metal cation cofactor.

## References
PMID 16678169, PMID 21173190, PMID 22409430, PMID 16460752, PMID 24549054, PMID 7772607, PMID 14702039, PMID 17974005